One subsystem of Path2Models BMID000000141938, a genome-scale metabolic model of Parvibaculum lavamentivorans (strain DS-1 / DSM 13023 / NCIMB 13966): 6 reactions and 34 genes.
The model assigns no subsystems; reactions are grouped by the KEGG pathway of their KEGG reaction, so a group may be only a fragment of its pathway. Arrows are two-way because the pipeline did not curate directions.

reaction | equation | compartment | EC | gene rule | PMID
Aromatic alcohol:NAD+ oxidoreductase | H(+) + NADH(2-) + benzaldehyde <-> benzyl alcohol + NAD(+) | intracellular | 1.1.1.1, 1.1.1.245, 1.1.1.90 | Plav_0089 | -
toluene,NADH:oxygen oxidoreductase (1,2-hydroxylating) | H(+) + NADH(2-) + dioxygen + toluene <-> toluene-cis-1,2-dihydrodiol + NAD(+) | intracellular | 1.14.12.11 | Plav_0127 | -
dienelactone hydrolase | H2O + 3-Chloro-2-methyldienelactone <-> H(+) + 3-chloro-2-methyl-maleylacetate | intracellular | 3.1.1.45 | Plav_1266 or Plav_2252 | -
dienelactone hydrolase | H2O + 2-chloro-5-methyl-dienelactone <-> H(+) + 2-chloro-5-methyl-maleylacetate | intracellular | 3.1.1.-, 3.1.1.45 | Plav_1266 or Plav_2252 | -
Toluene,NADPH:oxogen oxidoreductase (3-hydroxylating) | H2O + 3-phenylphenol + NADP(+) <-> H(+) + dioxygen + NADPH + toluene | intracellular | 1.14.13.- | Plav_2119 | -
R05599 | H2O + (E)-2-benzylidenesuccinyl-CoA(5-) <-> 2-carboxymethyl-3-hydroxyphenylpropionyl-CoA | intracellular | 4.2.1.- | MetaCyc_GHQA_225_MONOMER or MetaCyc_GHQA_371_MONOMER or MetaCyc_GHQA_481_MONOMER or MetaCyc_GHQA_488_MONOMER or MetaCyc_GHQA_576_MONOMER or MetaCyc_GHQA_649_MONOMER or MetaCyc_GHQA_820_MONOMER or MetaCyc_GHQA_821_MONOMER or MetaCyc_GHQA_861_MONOMER or MetaCyc_GHQA_1030_MONOMER or MetaCyc_GHQA_1040_MONOMER or MetaCyc_GHQA_1075_MONOMER or MetaCyc_GHQA_1136_MONOMER or MetaCyc_GHQA_1381_MONOMER or MetaCyc_GHQA_1420_MONOMER or MetaCyc_GHQA_1585_MONOMER or MetaCyc_GHQA_1704_MONOMER or MetaCyc_GHQA_1798_MONOMER or MetaCyc_GHQA_1802_MONOMER or MetaCyc_GHQA_1820_MONOMER or MetaCyc_GHQA_2650_MONOMER or MetaCyc_GHQA_2666_MONOMER or MetaCyc_GHQA_2670_MONOMER or MetaCyc_GHQA_2672_MONOMER or MetaCyc_GHQA_2935_MONOMER or MetaCyc_GHQA_2972_MONOMER or MetaCyc_GHQA_3301_MONOMER or MetaCyc_GHQA_3302_MONOMER or MetaCyc_GHQA_3707_MONOMER | -

Genes: Plav_0127, Plav_0089, Plav_1266, Plav_2252, Plav_2119, MetaCyc_GHQA_225_MONOMER, MetaCyc_GHQA_371_MONOMER, MetaCyc_GHQA_481_MONOMER, MetaCyc_GHQA_488_MONOMER, MetaCyc_GHQA_576_MONOMER, MetaCyc_GHQA_649_MONOMER, MetaCyc_GHQA_820_MONOMER, MetaCyc_GHQA_821_MONOMER, MetaCyc_GHQA_861_MONOMER, MetaCyc_GHQA_1030_MONOMER, MetaCyc_GHQA_1040_MONOMER, MetaCyc_GHQA_1075_MONOMER, MetaCyc_GHQA_1136_MONOMER, MetaCyc_GHQA_1381_MONOMER, MetaCyc_GHQA_1420_MONOMER, MetaCyc_GHQA_1585_MONOMER, MetaCyc_GHQA_1704_MONOMER, MetaCyc_GHQA_1798_MONOMER, MetaCyc_GHQA_1802_MONOMER, MetaCyc_GHQA_1820_MONOMER, MetaCyc_GHQA_2650_MONOMER, MetaCyc_GHQA_2666_MONOMER, MetaCyc_GHQA_2670_MONOMER, MetaCyc_GHQA_2672_MONOMER, MetaCyc_GHQA_2935_MONOMER, MetaCyc_GHQA_2972_MONOMER, MetaCyc_GHQA_3301_MONOMER, MetaCyc_GHQA_3302_MONOMER, MetaCyc_GHQA_3707_MONOMER

Subsystem: Toluene degradation